Pathway: Fatty acid metabolism - Streptococcus salivarius 57.I
KEGG pathway stf01212
Organism: Streptococcus salivarius 57.I (Prokaryotes > Bacteria > Bacilli > Streptococcus)
Projected from a reference pathway through KEGG orthologs, so not all of it need apply to this organism.
Class: Pathway map

[Fatty acid biosynthesis, elongation (module M00083, complete in this genome)]
(1) Acetyl-[acyl-carrier protein] + Malonyl-[acyl-carrier protein] => Acetoacetyl-[acp]. Acetyl-[acyl-carrier protein] + Malonyl-[acyl-carrier protein] <=> Acetoacetyl-[acp] + CO2 + Acyl-carrier protein (R04355, EC 2.3.1.179). Catalysed by 3-oxoacyl-[acyl-carrier-protein] synthase II: fabF (Ssal_01802).
(2) Acetoacetyl-[acp] => (3R)-3-Hydroxybutanoyl-[acyl-carrier protein]. (3R)-3-Hydroxybutanoyl-[acyl-carrier protein] + NADP+ <=> Acetoacetyl-[acp] + NADPH + H+ (R04533, EC 1.1.1.100). Catalysed by 3-oxoacyl-[acyl-carrier protein] reductase: fabG (Ssal_01803).
(3) (3R)-3-Hydroxybutanoyl-[acyl-carrier protein] => But-2-enoyl-[acyl-carrier protein]. (3R)-3-Hydroxybutanoyl-[acyl-carrier protein] <=> But-2-enoyl-[acyl-carrier protein] + H2O (R04428, EC 4.2.1.59). Catalysed by 3-hydroxyacyl-[acyl-carrier-protein] dehydratase: fabZ (Ssal_01800).
(4) But-2-enoyl-[acyl-carrier protein] => Butyryl-[acp]. Butyryl-[acp] + NAD+ <=> But-2-enoyl-[acyl-carrier protein] + NADH + H+ (R04429, EC 1.3.1.9). Catalysed by enoyl-[acyl-carrier protein] reductase II: fabK (Ssal_01805).
(5) Butyryl-[acp] + Malonyl-[acyl-carrier protein] => 3-Oxohexanoyl-[acp]. Butyryl-[acp] + Malonyl-[acyl-carrier protein] <=> 3-Oxohexanoyl-[acp] + CO2 + Acyl-carrier protein (R04952, EC 2.3.1.179). Catalysed by 3-oxoacyl-[acyl-carrier-protein] synthase II: fabF.
(6) 3-Oxohexanoyl-[acp] => (3R)-3-Hydroxyhexanoyl-[acyl-carrier protein]. (3R)-3-Hydroxyhexanoyl-[acyl-carrier protein] + NADP+ <=> 3-Oxohexanoyl-[acp] + NADPH + H+ (R04953, EC 1.1.1.100). Catalysed by 3-oxoacyl-[acyl-carrier protein] reductase: fabG.
(7) (3R)-3-Hydroxyhexanoyl-[acyl-carrier protein] => trans-Hex-2-enoyl-[acp]. (3R)-3-Hydroxyhexanoyl-[acyl-carrier protein] <=> trans-Hex-2-enoyl-[acp] + H2O (R04954, EC 4.2.1.59). Catalysed by 3-hydroxyacyl-[acyl-carrier-protein] dehydratase: fabZ.
(8) trans-Hex-2-enoyl-[acp] => Hexanoyl-[acp]. Hexanoyl-[acp] + NAD+ <=> trans-Hex-2-enoyl-[acp] + NADH + H+ (R04955, EC 1.3.1.9). Catalysed by enoyl-[acyl-carrier protein] reductase II: fabK.
(9) Hexanoyl-[acp] + Malonyl-[acyl-carrier protein] => 3-Oxooctanoyl-[acp]. Hexanoyl-[acp] + Malonyl-[acyl-carrier protein] <=> 3-Oxooctanoyl-[acp] + CO2 + Acyl-carrier protein (R04957, EC 2.3.1.179). Catalysed by 3-oxoacyl-[acyl-carrier-protein] synthase II: fabF.
(10) 3-Oxooctanoyl-[acp] => (3R)-3-Hydroxyoctanoyl-[acyl-carrier protein]. (3R)-3-Hydroxyoctanoyl-[acyl-carrier protein] + NADP+ <=> 3-Oxooctanoyl-[acp] + NADPH + H+ (R04536, EC 1.1.1.100). Catalysed by 3-oxoacyl-[acyl-carrier protein] reductase: fabG.
(11) (3R)-3-Hydroxyoctanoyl-[acyl-carrier protein] => trans-Oct-2-enoyl-[acp]. (3R)-3-Hydroxyoctanoyl-[acyl-carrier protein] <=> trans-Oct-2-enoyl-[acp] + H2O (R04537, EC 4.2.1.59). Catalysed by 3-hydroxyacyl-[acyl-carrier-protein] dehydratase: fabZ.
(12) trans-Oct-2-enoyl-[acp] => Octanoyl-[acp]. Octanoyl-[acp] + NAD+ <=> trans-Oct-2-enoyl-[acp] + NADH + H+ (R04958, EC 1.3.1.9). Catalysed by enoyl-[acyl-carrier protein] reductase II: fabK.
(13) Octanoyl-[acp] + Malonyl-[acyl-carrier protein] => 3-Oxodecanoyl-[acp]. Octanoyl-[acp] + Malonyl-[acyl-carrier protein] <=> 3-Oxodecanoyl-[acp] + CO2 + Acyl-carrier protein (R04960, EC 2.3.1.179). Catalysed by 3-oxoacyl-[acyl-carrier-protein] synthase II: fabF.
(14) 3-Oxodecanoyl-[acp] => (3R)-3-Hydroxydecanoyl-[acyl-carrier protein]. (3R)-3-Hydroxydecanoyl-[acyl-carrier protein] + NADP+ <=> 3-Oxodecanoyl-[acp] + NADPH (R04534, EC 1.1.1.100). Catalysed by 3-oxoacyl-[acyl-carrier protein] reductase: fabG.
(15) (3R)-3-Hydroxydecanoyl-[acyl-carrier protein] => trans-Dec-2-enoyl-[acp]. (3R)-3-Hydroxydecanoyl-[acyl-carrier protein] <=> trans-Dec-2-enoyl-[acp] + H2O (R04535, EC 4.2.1.59). Catalysed by 3-hydroxyacyl-[acyl-carrier-protein] dehydratase: fabZ.
(16) trans-Dec-2-enoyl-[acp] => Decanoyl-[acp]. Decanoyl-[acp] + NAD+ <=> trans-Dec-2-enoyl-[acp] + NADH + H+ (R04961, EC 1.3.1.9). Catalysed by enoyl-[acyl-carrier protein] reductase II: fabK.
(17) Decanoyl-[acp] + Malonyl-[acyl-carrier protein] => 3-Oxododecanoyl-[acp]. Decanoyl-[acp] + Malonyl-[acyl-carrier protein] <=> 3-Oxododecanoyl-[acp] + CO2 + Acyl-carrier protein (R04963, EC 2.3.1.179). Catalysed by 3-oxoacyl-[acyl-carrier-protein] synthase II: fabF.
(18) 3-Oxododecanoyl-[acp] => (3R)-3-Hydroxydodecanoyl-[acyl-carrier protein]. (3R)-3-Hydroxydodecanoyl-[acyl-carrier protein] + NADP+ <=> 3-Oxododecanoyl-[acp] + NADPH + H+ (R04964, EC 1.1.1.100). Catalysed by 3-oxoacyl-[acyl-carrier protein] reductase: fabG.
(19) (3R)-3-Hydroxydodecanoyl-[acyl-carrier protein] => trans-Dodec-2-enoyl-[acp]. (3R)-3-Hydroxydodecanoyl-[acyl-carrier protein] <=> trans-Dodec-2-enoyl-[acp] + H2O (R04965, EC 4.2.1.59). Catalysed by 3-hydroxyacyl-[acyl-carrier-protein] dehydratase: fabZ.
(20) trans-Dodec-2-enoyl-[acp] => Dodecanoyl-[acyl-carrier protein]. Dodecanoyl-[acyl-carrier protein] + NAD+ <=> trans-Dodec-2-enoyl-[acp] + NADH + H+ (R04724, EC 1.3.1.9). Catalysed by enoyl-[acyl-carrier protein] reductase II: fabK.
(21) Dodecanoyl-[acyl-carrier protein] + Malonyl-[acyl-carrier protein] => 3-Oxotetradecanoyl-[acp]. Dodecanoyl-[acyl-carrier protein] + Malonyl-[acyl-carrier protein] <=> 3-Oxotetradecanoyl-[acp] + CO2 + Acyl-carrier protein (R04726, EC 2.3.1.179). Catalysed by 3-oxoacyl-[acyl-carrier-protein] synthase II: fabF.
(22) 3-Oxotetradecanoyl-[acp] => (3R)-3-Hydroxytetradecanoyl-[acyl-carrier protein]. (3R)-3-Hydroxytetradecanoyl-[acyl-carrier protein] + NADP+ <=> 3-Oxotetradecanoyl-[acp] + NADPH + H+ (R04566, EC 1.1.1.100). Catalysed by 3-oxoacyl-[acyl-carrier protein] reductase: fabG.
(23) (3R)-3-Hydroxytetradecanoyl-[acyl-carrier protein] => trans-Tetradec-2-enoyl-[acp]. (3R)-3-Hydroxytetradecanoyl-[acyl-carrier protein] <=> trans-Tetradec-2-enoyl-[acp] + H2O (R04568, EC 4.2.1.59). Catalysed by 3-hydroxyacyl-[acyl-carrier-protein] dehydratase: fabZ.
(24) trans-Tetradec-2-enoyl-[acp] => Tetradecanoyl-[acp]. Tetradecanoyl-[acp] + NAD+ <=> trans-Tetradec-2-enoyl-[acp] + NADH + H+ (R04966, EC 1.3.1.9). Catalysed by enoyl-[acyl-carrier protein] reductase II: fabK.
(25) Tetradecanoyl-[acp] + Malonyl-[acyl-carrier protein] => 3-Oxohexadecanoyl-[acp]. Tetradecanoyl-[acp] + Malonyl-[acyl-carrier protein] <=> 3-Oxohexadecanoyl-[acp] + CO2 + Acyl-carrier protein (R04968, EC 2.3.1.179). Catalysed by 3-oxoacyl-[acyl-carrier-protein] synthase II: fabF.
(26) 3-Oxohexadecanoyl-[acp] => (3R)-3-Hydroxypalmitoyl-[acyl-carrier protein]. (3R)-3-Hydroxypalmitoyl-[acyl-carrier protein] + NADP+ <=> 3-Oxohexadecanoyl-[acp] + NADPH + H+ (R04543, EC 1.1.1.100). Catalysed by 3-oxoacyl-[acyl-carrier protein] reductase: fabG.
(27) (3R)-3-Hydroxypalmitoyl-[acyl-carrier protein] => trans-Hexadec-2-enoyl-[acp]. (3R)-3-Hydroxypalmitoyl-[acyl-carrier protein] <=> trans-Hexadec-2-enoyl-[acp] + H2O (R04544, EC 4.2.1.59). Catalysed by 3-hydroxyacyl-[acyl-carrier-protein] dehydratase: fabZ.
(28) trans-Hexadec-2-enoyl-[acp] => Hexadecanoyl-[acp]. Hexadecanoyl-[acp] + NAD+ <=> trans-Hexadec-2-enoyl-[acp] + NADH + H+ (R04969, EC 1.3.1.9). Catalysed by enoyl-[acyl-carrier protein] reductase II: fabK.

[Fatty acid biosynthesis, initiation (module M00082, complete in this genome)]
(1) Acetyl-CoA => Malonyl-CoA. ATP + Acetyl-CoA + HCO3- <=> ADP + Orthophosphate + Malonyl-CoA (R00742, EC 6.4.1.2). Catalysed by acetyl-CoA carboxylase, biotin carboxylase subunit: accC (Ssal_01798); acetyl-CoA carboxylase carboxyl transferase subunit alpha: accA (Ssal_01796); acetyl-CoA carboxylase carboxyl transferase subunit beta: accD (Ssal_01797); acetyl-CoA carboxylase biotin carboxyl carrier protein: accB (Ssal_01801).
(2) Malonyl-CoA => Malonyl-[acyl-carrier protein]. Malonyl-CoA + Acyl-carrier protein <=> CoA + Malonyl-[acyl-carrier protein] (R01626, EC 2.3.1.39). Catalysed by [acyl-carrier-protein] S-malonyltransferase: fabD (Ssal_01804).
(3) From the substrate of step 1: Acetyl-CoA => Acetyl-[acyl-carrier protein]. Reaction R01624. No gene is listed for this step.
(4) Acetyl-[acyl-carrier protein] + Malonyl-[acyl-carrier protein] => Acetoacetyl-[acp]. Reaction R04355 (fabF), as in step 1 of module M00083.
Alternative to steps 3-4: Acetyl-CoA + Malonyl-[acyl-carrier protein] => Acetoacetyl-[acp]. Acetyl-CoA + Malonyl-[acyl-carrier protein] <=> Acetoacetyl-[acp] + CoA + CO2 (R10707, EC 2.3.1.180). Catalysed by 3-oxoacyl-[acyl-carrier-protein] synthase III: fabH (Ssal_01807).

[Further reactions]
Hexadecanoyl-[acp] => 3-Oxostearoyl-[acp]. Hexadecanoyl-[acp] + Malonyl-[acyl-carrier protein] <=> 3-Oxostearoyl-[acp] + Acyl-carrier protein + CO2 (R07762, EC 2.3.1.179). Catalysed by 3-oxoacyl-[acyl-carrier-protein] synthase II: fabF.
3-Oxostearoyl-[acp] => (3R)-3-Hydroxyoctadecanoyl-[acyl-carrier protein]. 3-Oxostearoyl-[acp] + NADPH + H+ <=> (3R)-3-Hydroxyoctadecanoyl-[acyl-carrier protein] + NADP+ (R07763, EC 1.1.1.100). Catalysed by 3-oxoacyl-[acyl-carrier protein] reductase: fabG.
(3R)-3-Hydroxyoctadecanoyl-[acyl-carrier protein] => (2E)-Octadecenoyl-[acp]. (3R)-3-Hydroxyoctadecanoyl-[acyl-carrier protein] <=> (2E)-Octadecenoyl-[acp] + H2O (R07764, EC 2.3.1.-, 4.2.1.-). Catalysed by 3-hydroxyacyl-[acyl-carrier-protein] dehydratase: fabZ.
(2E)-Octadecenoyl-[acp] => Octadecanoyl-[acyl-carrier protein]. (2E)-Octadecenoyl-[acp] + NADH + H+ <=> Octadecanoyl-[acyl-carrier protein] + NAD+ (R07765, EC 1.3.1.9). Catalysed by enoyl-[acyl-carrier protein] reductase II: fabK.

[Modules complete in this genome]
Fatty acid biosynthesis, initiation (M00082)
Fatty acid biosynthesis, elongation (M00083)
